Vitamin B6 metabolism in Chamaesiphon minutus PCC 6605
Subsystem of Path2Models BMID000000142669, a genome-scale metabolic model of Chamaesiphon minutus PCC 6605. It holds 3 reactions and 4 genes.
The model assigns no subsystems; reactions are grouped by the KEGG pathway of their KEGG reaction, so a group may be only a fragment of its pathway. Arrows are two-way because the pipeline did not curate directions.

reaction | equation | compartment | EC | gene rule | PMID
NAD-dependent threonine 4-phosphate dehydrogenase | 2 H(+) + NADH(2-) + (2S)-2-amino-3-oxo-4-(phosphonatooxy)butanoate ⇌ 4-(phosphonooxy)-L-threonine + NAD(+) | intracellular | 1.1.1.262 | Cha6605_3734 | -
O-Phospho-4-hydroxy-L-threonine phospho-lyase (adding water) | H2O + 4-(phosphonooxy)-L-threonine ⇌ 4-hydroxy-L-threonine + phosphate | intracellular | 4.2.3.1 | Cha6605_0053 or Cha6605_2826 | -
pyridoxine 5'-phosphate synthase | H(+) + 2 H2O + pyridoxine 5'-phosphate(2-) + phosphate ⇌ 3-ammonio-2-oxopropyl phosphate(1-) + 1-deoxy-D-xylulose 5-phosphate(2-) | intracellular | 2.6.99.2 | Cha6605_5255 | -

Genes: Cha6605_0053, Cha6605_2826, Cha6605_3734, Cha6605_5255